# Biosynthesis of amino acids - Halobacterium hubeiense
KEGG pathway hhb01230
Organism: Halobacterium hubeiense (Prokaryotes > Archaea > Methanobacteriota > Halobacterium)
The steps and any description are KEGG's general ones. This genome's genes are matched to them by orthology.
Class: Pathway map

This map presents a modular architecture of the biosynthesis pathways of twenty amino acids, which may be viewed as consisting of the core part and its extensions. The core part is the KEGG module for conversion of three-carbon compounds from glyceraldehyde-3P to pyruvate, together with the pathways around serine and glycine. This KEGG module is the most conserved one in the KEGG MODULE database and is found in almost all the completely sequenced genomes. The extensions are the pathways containing the reaction modules RM001, RM033, RM032, and RM002 for biosynthesis of branched-chain amino acids (left) and basic amino acids (bottom), and the pathways for biosynthesis of histidine and aromatic amino acids (top right). It is interesting to note that the so-called essential amino acids that cannot be synthesized in human and other organisms generally appear in these extensions. Furthermore, the bottom extension of basic amino acids appears to be most divergent containing multiple pathways for lysine biosynthesis and multiple gene sets for arginine biosynthesis.

Valine/isoleucine biosynthesis, pyruvate => valine / 2-oxobutanoate => isoleucine (module M00019, complete in this genome)
1) Pyruvate => (S)-2-Acetolactate. (S)-2-Acetolactate + CO2 <=> 2 Pyruvate (R00226, EC 2.2.1.6). Catalysed by acetolactate synthase I/II/III large subunit: ilvB (Hhub_3056); acetolactate synthase I/III small subunit: ilvN (Hhub_3055).
2) (S)-2-Acetolactate <=> 3-Hydroxy-3-methyl-2-oxobutanoic acid (R05071, EC 1.1.1.86). Catalysed by ketol-acid reductoisomerase: ilvC (Hhub_3054).
3) 3-Hydroxy-3-methyl-2-oxobutanoic acid => (R)-2,3-Dihydroxy-3-methylbutanoate. (R)-2,3-Dihydroxy-3-methylbutanoate + NADP+ <=> 3-Hydroxy-3-methyl-2-oxobutanoic acid + NADPH + H+ (R04440, EC 1.1.1.86). Catalysed by ketol-acid reductoisomerase: ilvC.
  Alternative to steps 2-3: (S)-2-Acetolactate => (R)-2,3-Dihydroxy-3-methylbutanoate. (R)-2,3-Dihydroxy-3-methylbutanoate + NADP+ <=> (S)-2-Acetolactate + NADPH + H+ (R04439, EC 1.1.1.86). Catalysed by ketol-acid reductoisomerase: ilvC.
4) (R)-2,3-Dihydroxy-3-methylbutanoate => 3-Methyl-2-oxobutanoic acid. (R)-2,3-Dihydroxy-3-methylbutanoate <=> 3-Methyl-2-oxobutanoic acid + H2O (R04441, EC 4.2.1.9). Catalysed by dihydroxy-acid dehydratase: ilvD (Hhub_3127).
5) 3-Methyl-2-oxobutanoic acid <=> L-Valine. L-Valine + 2-Oxoglutarate <=> 3-Methyl-2-oxobutanoic acid + L-Glutamate (R01214, EC 2.6.1.42). Catalysed by branched-chain amino acid aminotransferase: pabC (Hhub_1617), ilvE (Hhub_3410).
6) New starting compound: 2-Oxobutanoate => (S)-2-Aceto-2-hydroxybutanoate. Pyruvate + 2-Oxobutanoate <=> (S)-2-Aceto-2-hydroxybutanoate + CO2 (R08648, EC 2.2.1.6). Catalysed by acetolactate synthase I/II/III large subunit: ilvB; acetolactate synthase I/III small subunit: ilvN.
7) (S)-2-Aceto-2-hydroxybutanoate <=> (R)-3-Hydroxy-3-methyl-2-oxopentanoate (R05069, EC 1.1.1.86). Catalysed by ketol-acid reductoisomerase: ilvC.
8) (R)-3-Hydroxy-3-methyl-2-oxopentanoate => (R)-2,3-Dihydroxy-3-methylpentanoate. (R)-2,3-Dihydroxy-3-methylpentanoate + NADP+ <=> (R)-3-Hydroxy-3-methyl-2-oxopentanoate + NADPH + H+ (R05068, EC 1.1.1.86). Catalysed by ketol-acid reductoisomerase: ilvC.
9) (R)-2,3-Dihydroxy-3-methylpentanoate => (S)-3-Methyl-2-oxopentanoic acid. (R)-2,3-Dihydroxy-3-methylpentanoate <=> (S)-3-Methyl-2-oxopentanoic acid + H2O (R05070, EC 4.2.1.9). Catalysed by dihydroxy-acid dehydratase: ilvD.
10) (S)-3-Methyl-2-oxopentanoic acid <=> L-Isoleucine. L-Isoleucine + 2-Oxoglutarate <=> (S)-3-Methyl-2-oxopentanoic acid + L-Glutamate (R02199, EC 2.6.1.42). Catalysed by branched-chain amino acid aminotransferase: pabC, ilvE.

Histidine biosynthesis, PRPP => histidine (module M00026, complete in this genome)
1) 5-Phospho-alpha-D-ribose 1-diphosphate => 1-(5-Phospho-D-ribosyl)-ATP. 1-(5-Phospho-D-ribosyl)-ATP + Diphosphate <=> ATP + 5-Phospho-alpha-D-ribose 1-diphosphate (R01071, EC 2.4.2.17). Catalysed by ATP phosphoribosyltransferase: hisG (Hhub_3595).
2) 1-(5-Phospho-D-ribosyl)-ATP => Phosphoribosyl-AMP. 1-(5-Phospho-D-ribosyl)-ATP + H2O <=> Phosphoribosyl-AMP + Diphosphate (R04035, EC 3.6.1.31). Catalysed by phosphoribosyl-ATP pyrophosphohydrolase: hisE (Hhub_1114).
3) Phosphoribosyl-AMP => 5-(5-Phospho-D-ribosylaminoformimino)-1-(5-phosphoribosyl)-imidazole-4-carboxamide. Phosphoribosyl-AMP + H2O <=> 5-(5-Phospho-D-ribosylaminoformimino)-1-(5-phosphoribosyl)-imidazole-4-carboxamide (R04037, EC 3.5.4.19). Catalysed by phosphoribosyl-AMP cyclohydrolase: hisI (Hhub_3594).
4) 5-(5-Phospho-D-ribosylaminoformimino)-1-(5-phosphoribosyl)-imidazole-4-carboxamide <=> N-(5'-Phospho-D-1'-ribulosylformimino)-5-amino-1-(5''-phospho-D-ribosyl)-4-imidazolecarboxamide (R04640, EC 5.3.1.16). Catalysed by phosphoribosylformimino-5-aminoimidazole carboxamide ribotide isomerase: hisA (Hhub_3591).
5) N-(5'-Phospho-D-1'-ribulosylformimino)-5-amino-1-(5''-phospho-D-ribosyl)-4-imidazolecarboxamide => D-erythro-1-(Imidazol-4-yl)glycerol 3-phosphate. N-(5'-Phospho-D-1'-ribulosylformimino)-5-amino-1-(5''-phospho-D-ribosyl)-4-imidazolecarboxamide + L-Glutamine <=> D-erythro-1-(Imidazol-4-yl)glycerol 3-phosphate + 1-(5'-Phosphoribosyl)-5-amino-4-imidazolecarboxamide + L-Glutamate (R04558, EC 4.3.2.10). Catalysed by imidazole glycerol-phosphate synthase subunit HisF: hisF (Hhub_2052); imidazole glycerol-phosphate synthase subunit HisH: hisH (Hhub_3376).
6) D-erythro-1-(Imidazol-4-yl)glycerol 3-phosphate => 3-(Imidazol-4-yl)-2-oxopropyl phosphate. D-erythro-1-(Imidazol-4-yl)glycerol 3-phosphate <=> 3-(Imidazol-4-yl)-2-oxopropyl phosphate + H2O (R03457, EC 4.2.1.19). Catalysed by imidazoleglycerol-phosphate dehydratase: hisB (Hhub_3590).
7) 3-(Imidazol-4-yl)-2-oxopropyl phosphate => L-Histidinol phosphate. L-Histidinol phosphate + 2-Oxoglutarate <=> 3-(Imidazol-4-yl)-2-oxopropyl phosphate + L-Glutamate (R03243, EC 2.6.1.9). Catalysed by histidinol-phosphate aminotransferase: hisC (Hhub_2231).
8) L-Histidinol phosphate => L-Histidinol. L-Histidinol phosphate + H2O <=> L-Histidinol + Orthophosphate (R03013, EC 3.1.3.15). Catalysed by histidinol-phosphatase (PHP family): Hhub_1549, Hhub_4196.
9) L-Histidinol => L-Histidinal. L-Histidinol + NAD+ <=> L-Histidinal + NADH + H+ (R03012, EC 1.1.1.23). Catalysed by histidinol dehydrogenase: hisD (Hhub_2846).
10) L-Histidinal => L-Histidine. L-Histidinal + H2O + NAD+ <=> L-Histidine + NADH + H+ (R01163, EC 1.1.1.23). Catalysed by histidinol dehydrogenase: hisD.

Glycolysis, core module involving three-carbon compounds (module M00002, complete in this genome)
1) Glycerone phosphate <=> D-Glyceraldehyde 3-phosphate. D-Glyceraldehyde 3-phosphate <=> Glycerone phosphate (R01015, EC 5.3.1.1). Catalysed by triosephosphate isomerase (TIM): tpiA (Hhub_2227).
2) D-Glyceraldehyde 3-phosphate <=> 3-Phospho-D-glyceroyl phosphate. D-Glyceraldehyde 3-phosphate + Orthophosphate + NAD+ <=> 3-Phospho-D-glyceroyl phosphate + NADH + H+ (R01061, EC 1.2.1.59). Catalysed by glyceraldehyde-3-phosphate dehydrogenase (NAD(P)+) (phosphorylating): gap (Hhub_1290). Alternatively: D-Glyceraldehyde 3-phosphate + Orthophosphate + NADP+ <=> 3-Phospho-D-glyceroyl phosphate + NADPH + H+ (R01063, EC 1.2.1.59). Catalysed by glyceraldehyde-3-phosphate dehydrogenase (NAD(P)+) (phosphorylating): gap.
3) 3-Phospho-D-glyceroyl phosphate <=> 3-Phospho-D-glycerate. ATP + 3-Phospho-D-glycerate <=> ADP + 3-Phospho-D-glyceroyl phosphate (R01512, EC 2.7.2.3). Catalysed by phosphoglycerate kinase: pgk (Hhub_2527).
4) 3-Phospho-D-glycerate <=> 2-Phospho-D-glycerate. 2-Phospho-D-glycerate <=> 3-Phospho-D-glycerate (R01518, EC 5.4.2.12). Catalysed by 2,3-bisphosphoglycerate-independent phosphoglycerate mutase: gpmI (Hhub_3227).
5) 2-Phospho-D-glycerate <=> Phosphoenolpyruvate. 2-Phospho-D-glycerate <=> Phosphoenolpyruvate + H2O (R00658, EC 4.2.1.11). Catalysed by enolase 1/2/3: eno (Hhub_2767).
6) Phosphoenolpyruvate => Pyruvate. ATP + Pyruvate <=> ADP + Phosphoenolpyruvate (R00200, EC 2.7.1.40). Catalysed by pyruvate kinase: pykA (Hhub_1468).

Tryptophan biosynthesis, chorismate => tryptophan (module M00023, complete in this genome)
1) Chorismate => Anthranilate. Chorismate + Ammonia <=> Anthranilate + Pyruvate + H2O (R00985, EC 4.1.3.27). Catalysed by anthranilate synthase component I: trpE (Hhub_2972); anthranilate synthase component II: trpG (Hhub_2971). Alternatively: Chorismate + L-Glutamine <=> Anthranilate + Pyruvate + L-Glutamate (R00986, EC 4.1.3.27). Catalysed by anthranilate synthase component I: trpE; anthranilate synthase component II: trpG.
2) Anthranilate => N-(5-Phospho-D-ribosyl)anthranilate. N-(5-Phospho-D-ribosyl)anthranilate + Diphosphate <=> Anthranilate + 5-Phospho-alpha-D-ribose 1-diphosphate (R01073, EC 2.4.2.18). Catalysed by anthranilate phosphoribosyltransferase: trpD (Hhub_2974), Hhub_3246.
3) N-(5-Phospho-D-ribosyl)anthranilate <=> 1-(2-Carboxyphenylamino)-1-deoxy-D-ribulose 5-phosphate (R03509, EC 5.3.1.24). Catalysed by phosphoribosylanthranilate isomerase: trpF (Hhub_2973).
4) 1-(2-Carboxyphenylamino)-1-deoxy-D-ribulose 5-phosphate => Indoleglycerol phosphate. 1-(2-Carboxyphenylamino)-1-deoxy-D-ribulose 5-phosphate <=> Indoleglycerol phosphate + CO2 + H2O (R03508, EC 4.1.1.48). Catalysed by indole-3-glycerol phosphate synthase: trpC (Hhub_1451).
5) Indoleglycerol phosphate => L-Tryptophan. L-Serine + Indoleglycerol phosphate <=> L-Tryptophan + D-Glyceraldehyde 3-phosphate + H2O (R02722, EC 4.2.1.20). Catalysed by tryptophan synthase alpha chain: trpA (Hhub_1453); tryptophan synthase beta chain: trpB (Hhub_1452).

Threonine biosynthesis, aspartate => homoserine => threonine (module M00018, complete in this genome)
1) L-Aspartate => 4-Phospho-L-aspartate. ATP + L-Aspartate <=> ADP + 4-Phospho-L-aspartate (R00480, EC 2.7.2.4). Catalysed by aspartate kinase: lysC (Hhub_3743).
2) 4-Phospho-L-aspartate => L-Aspartate 4-semialdehyde. L-Aspartate 4-semialdehyde + Orthophosphate + NADP+ <=> 4-Phospho-L-aspartate + NADPH + H+ (R02291, EC 1.2.1.11). Catalysed by aspartate-semialdehyde dehydrogenase: asd (Hhub_2863).
3) L-Aspartate 4-semialdehyde => L-Homoserine. L-Homoserine + NAD+ <=> L-Aspartate 4-semialdehyde + NADH + H+ (R01773, EC 1.1.1.3). Catalysed by homoserine dehydrogenase: hom (Hhub_1259). Alternatively: L-Homoserine + NADP+ <=> L-Aspartate 4-semialdehyde + NADPH + H+ (R01775, EC 1.1.1.3). Catalysed by homoserine dehydrogenase: hom.
4) L-Homoserine => O-Phospho-L-homoserine. ATP + L-Homoserine <=> ADP + O-Phospho-L-homoserine (R01771, EC 2.7.1.39). Catalysed by homoserine kinase: thrB (Hhub_3044).
5) O-Phospho-L-homoserine => L-Threonine. O-Phospho-L-homoserine + H2O <=> L-Threonine + Orthophosphate (R01466, EC 4.2.3.1). Catalysed by threonine synthase: thrC2 (Hhub_1778), thrC3 (Hhub_3398), thrC1 (Hhub_3655).

Ornithine biosynthesis, mediated by LysW, glutamate => ornithine (module M00763, complete in this genome)
1) L-Glutamate => LysW-L-glutamate. L-Glutamate + alpha-Aminoadipate carrier protein LysW + ATP <=> LysW-L-glutamate + ADP + Orthophosphate (R10929, EC 6.3.2.60). Catalysed by glutamate---[amino group carrier protein] ligase: argX (Hhub_3648).
2) LysW-L-glutamate => LysW-L-glutamyl 5-phosphate. LysW-L-glutamate + ATP <=> LysW-L-glutamyl 5-phosphate + ADP (R10930, EC 2.7.2.19). Catalysed by [amino group carrier protein]-L-2-aminoadipate/L-glutamate 6-kinase: argB (Hhub_3650).
3) LysW-L-glutamyl 5-phosphate => LysW-L-glutamate 5-semialdehyde. LysW-L-glutamyl 5-phosphate + NADPH + H+ <=> LysW-L-glutamate 5-semialdehyde + NADP+ + Orthophosphate (R10931, EC 1.2.1.106). Catalysed by [amino group carrier protein]-6-phospho-L-2-aminoadipate/5-phospho-L-glutamate reductase: argC (Hhub_3649).
4) LysW-L-glutamate 5-semialdehyde => LysW-L-ornithine. LysW-L-glutamate 5-semialdehyde + L-Glutamate <=> LysW-L-ornithine + 2-Oxoglutarate (R10932, EC 2.6.1.-). Catalysed by [amino-group carrier protein]-gamma-(L-lysyl/L-ornithyl)-L-glutamate aminotransferase: argD (Hhub_3651).
5) LysW-L-ornithine => L-Ornithine. LysW-L-ornithine + H2O <=> L-Ornithine + alpha-Aminoadipate carrier protein LysW (R10933, EC 3.5.1.132). Catalysed by [amino group carrier protein]-lysine/ornithine hydrolase: argE (Hhub_3652).

Citrate cycle, first carbon oxidation, oxaloacetate => 2-oxoglutarate (module M00010, complete in this genome)
1) Oxaloacetate + Acetyl-CoA => Citrate. Citrate + CoA <=> Acetyl-CoA + H2O + Oxaloacetate (R00351, EC 2.3.3.1, 2.3.3.5). Catalysed by citrate synthase: citZ (Hhub_3393).
2) Citrate => Isocitrate. Citrate <=> cis-Aconitate + H2O (R01325, EC 4.2.1.3). Catalysed by aconitate hydratase: citB1 (Hhub_1094), citB2 (Hhub_6032). Then: Isocitrate <=> cis-Aconitate + H2O (R01900, EC 4.2.1.3). Catalysed by aconitate hydratase: citB1, citB2. Alternatively: Citrate <=> Isocitrate (R01324, EC 4.2.1.3). Catalysed by aconitate hydratase: citB1, citB2.
3) Isocitrate => 2-Oxoglutarate. Isocitrate + NADP+ <=> Oxalosuccinate + NADPH + H+ (R01899, EC 1.1.1.42). Catalysed by isocitrate dehydrogenase: icd (Hhub_3217). Then: Oxalosuccinate <=> 2-Oxoglutarate + CO2 (R00268, EC 1.1.1.42). Catalysed by isocitrate dehydrogenase: icd. Alternatively: Isocitrate + NADP+ <=> 2-Oxoglutarate + CO2 + NADPH + H+ (R00267, EC 1.1.1.42). Catalysed by isocitrate dehydrogenase: icd.

Proline biosynthesis, glutamate => proline (module M00015, complete in this genome)
1) L-Glutamate => L-Glutamyl 5-phosphate. ATP + L-Glutamate <=> ADP + L-Glutamyl 5-phosphate (R00239, EC 2.7.2.11). Catalysed by glutamate 5-kinase: proB (Hhub_2237).
2) L-Glutamyl 5-phosphate => L-Glutamate 5-semialdehyde. L-Glutamate 5-semialdehyde + Orthophosphate + NADP+ <=> L-Glutamyl 5-phosphate + NADPH + H+ (R03313, EC 1.2.1.41). Catalysed by glutamate-5-semialdehyde dehydrogenase: proA (Hhub_2238).
3) L-Glutamate 5-semialdehyde => (S)-1-Pyrroline-5-carboxylate. L-Glutamate 5-semialdehyde <=> (S)-1-Pyrroline-5-carboxylate + H2O (R03314). Non-enzymatic.
4) (S)-1-Pyrroline-5-carboxylate => L-Proline. L-Proline + NADP+ <=> (S)-1-Pyrroline-5-carboxylate + NADPH + H+ (R01251, EC 1.5.1.2). Catalysed by pyrroline-5-carboxylate reductase: proC (Hhub_2236).

Arginine biosynthesis, ornithine => arginine (module M00844, complete in this genome)
1) Carbamoyl phosphate + L-Ornithine => L-Citrulline. Carbamoyl phosphate + L-Ornithine <=> Orthophosphate + L-Citrulline (R01398, EC 2.1.3.3). Catalysed by ornithine carbamoyltransferase: argF (Hhub_3653).
2) L-Citrulline + L-Aspartate => N-(L-Arginino)succinate. ATP + L-Citrulline + L-Aspartate <=> AMP + Diphosphate + N-(L-Arginino)succinate (R01954, EC 6.3.4.5). Catalysed by argininosuccinate synthase: argG (Hhub_3645).
3) N-(L-Arginino)succinate => L-Arginine + Fumarate. N-(L-Arginino)succinate <=> Fumarate + L-Arginine (R01086, EC 4.3.2.1). Catalysed by argininosuccinate lyase: argH (Hhub_3646).

Lysine biosynthesis, succinyl-DAP pathway, aspartate => lysine (module M00016, partly present)
1) L-Aspartate => 4-Phospho-L-aspartate. Reaction R00480 (lysC), as in step 1 of module M00018.
2) 4-Phospho-L-aspartate => L-Aspartate 4-semialdehyde. Reaction R02291 (asd), as in step 2 of module M00018.
3) L-Aspartate 4-semialdehyde => (2S,4S)-4-Hydroxy-2,3,4,5-tetrahydrodipicolinate. L-Aspartate 4-semialdehyde + Pyruvate <=> (2S,4S)-4-Hydroxy-2,3,4,5-tetrahydrodipicolinate + H2O (R10147, EC 4.3.3.7). Catalysed by 4-hydroxy-tetrahydrodipicolinate synthase: dapA (Hhub_1591).
4) (2S,4S)-4-Hydroxy-2,3,4,5-tetrahydrodipicolinate => 2,3,4,5-Tetrahydrodipicolinate. 2,3,4,5-Tetrahydrodipicolinate + NAD+ + H2O <=> (2S,4S)-4-Hydroxy-2,3,4,5-tetrahydrodipicolinate + NADH + H+ (R04198, EC 1.17.1.8). Catalysed by 4-hydroxy-tetrahydrodipicolinate reductase: dapB (Hhub_1590). Alternatively: 2,3,4,5-Tetrahydrodipicolinate + NADP+ + H2O <=> (2S,4S)-4-Hydroxy-2,3,4,5-tetrahydrodipicolinate + NADPH + H+ (R04199, EC 1.17.1.8). Catalysed by 4-hydroxy-tetrahydrodipicolinate reductase: dapB.
5) 2,3,4,5-Tetrahydrodipicolinate => N-Succinyl-2-L-amino-6-oxoheptanedioate. Succinyl-CoA + 2,3,4,5-Tetrahydrodipicolinate + H2O <=> CoA + N-Succinyl-2-L-amino-6-oxoheptanedioate (R04365, EC 2.3.1.117). Catalysed by 2,3,4,5-tetrahydropyridine-2,6-dicarboxylate N-succinyltransferase: dapD (Hhub_1589).
6) N-Succinyl-2-L-amino-6-oxoheptanedioate => N-Succinyl-LL-2,6-diaminoheptanedioate. Reaction R04475. No gene is listed for this step.
7) N-Succinyl-LL-2,6-diaminoheptanedioate => LL-2,6-Diaminoheptanedioate. N-Succinyl-LL-2,6-diaminoheptanedioate + H2O <=> Succinate + LL-2,6-Diaminoheptanedioate (R02734, EC 3.5.1.18). Catalysed by succinyl-diaminopimelate desuccinylase: dapE (Hhub_1586), Hhub_5122.
8) LL-2,6-Diaminoheptanedioate <=> meso-2,6-Diaminoheptanedioate (R02735, EC 5.1.1.7). Catalysed by diaminopimelate epimerase: dapF (Hhub_1587).
9) meso-2,6-Diaminoheptanedioate => L-Lysine. meso-2,6-Diaminoheptanedioate <=> L-Lysine + CO2 (R00451, EC 4.1.1.20). Catalysed by diaminopimelate decarboxylase: lysA (Hhub_1588).

Methionine biosynthesis, aspartate => homoserine => methionine (module M00017, partly present)
1) L-Aspartate => 4-Phospho-L-aspartate. Reaction R00480 (lysC), as in step 1 of module M00018.
2) 4-Phospho-L-aspartate => L-Aspartate 4-semialdehyde. Reaction R02291 (asd), as in step 2 of module M00018.
3) L-Aspartate 4-semialdehyde => L-Homoserine. Reaction R01773 (hom), as in step 3 of module M00018. Alternatively: Reaction R01775 (hom), as in step 3 of module M00018.
4) L-Homoserine => O-Succinyl-L-homoserine. Succinyl-CoA + L-Homoserine <=> CoA + O-Succinyl-L-homoserine (R01777, EC 2.3.1.46). Catalysed by homoserine O-acetyltransferase/O-succinyltransferase: metX (Hhub_3662).
5) O-Succinyl-L-homoserine => L-Cystathionine. Reaction R03260. No gene is listed for this step.
6) From the product of step 3: L-Homoserine => O-Phospho-L-homoserine. Reaction R01771 (thrB), as in step 4 of module M00018.
7) O-Phospho-L-homoserine => L-Cystathionine. Reaction R13363. No gene is listed for this step.
8) L-Cystathionine => L-Homocysteine. Reaction R01286. No gene is listed for this step.
9) L-Homocysteine => L-Methionine. 5-Methyltetrahydropteroyltri-L-glutamate + L-Homocysteine <=> Tetrahydropteroyltri-L-glutamate + L-Methionine (R04405, EC 2.1.1.14). Catalysed by 5-methyltetrahydropteroyltriglutamate--homocysteine methyltransferase: metE3 (Hhub_1839), metE1 (Hhub_2785), metE2 (Hhub_2786), metE4 (Hhub_3096).

Shikimate pathway, phosphoenolpyruvate + erythrose-4P => chorismate (module M00022, partly present)
1) Phosphoenolpyruvate + D-Erythrose 4-phosphate => 2-Dehydro-3-deoxy-D-arabino-heptonate 7-phosphate. Reaction R01826. No gene is listed for this step.
2) 2-Dehydro-3-deoxy-D-arabino-heptonate 7-phosphate => 3-Dehydroquinate. Reaction R03083. No gene is listed for this step.
3) 3-Dehydroquinate => 3-Dehydroshikimate. 3-Dehydroquinate <=> 3-Dehydroshikimate + H2O (R03084, EC 4.2.1.10). Catalysed by 3-dehydroquinate dehydratase I: aroD (Hhub_1458).
4) 3-Dehydroshikimate => Shikimate. Shikimate + NADP+ <=> 3-Dehydroshikimate + NADPH + H+ (R02413, EC 1.1.1.25). Catalysed by shikimate dehydrogenase: aroE (Hhub_1619).
5) Shikimate => Shikimate 3-phosphate. ATP + Shikimate <=> ADP + Shikimate 3-phosphate (R02412, EC 2.7.1.71). Catalysed by shikimate kinase: aroK (Hhub_2561).
6) Shikimate 3-phosphate => 5-O-(1-Carboxyvinyl)-3-phosphoshikimate. Phosphoenolpyruvate + Shikimate 3-phosphate <=> Orthophosphate + 5-O-(1-Carboxyvinyl)-3-phosphoshikimate (R03460, EC 2.5.1.19). Catalysed by 3-phosphoshikimate 1-carboxyvinyltransferase: aroA (Hhub_2541).
7) 5-O-(1-Carboxyvinyl)-3-phosphoshikimate => Chorismate. 5-O-(1-Carboxyvinyl)-3-phosphoshikimate <=> Chorismate + Orthophosphate (R01714, EC 4.2.3.5). Catalysed by chorismate synthase: aroC (Hhub_2536).

Lysine biosynthesis, mediated by LysW, 2-aminoadipate => lysine (module M00031, partly present)
1) L-2-Aminoadipate => LysW-gamma-L-alpha-aminoadipate. Reaction R09775. No gene is listed for this step.
2) LysW-gamma-L-alpha-aminoadipate => LysW-gamma-L-alpha-aminoadipyl 6-phosphate. LysW-gamma-L-alpha-aminoadipate + ATP <=> LysW-gamma-L-alpha-aminoadipyl 6-phosphate + ADP (R09776, EC 2.7.2.17). Catalysed by [amino group carrier protein]-L-2-aminoadipate/L-glutamate 6-kinase: argB.
3) LysW-gamma-L-alpha-aminoadipyl 6-phosphate => LysW-gamma-L-alpha-aminoadipate 6-semialdehyde. LysW-gamma-L-alpha-aminoadipyl 6-phosphate + NADPH + H+ <=> LysW-gamma-L-alpha-aminoadipate 6-semialdehyde + NADP+ + Orthophosphate (R09777, EC 1.2.1.103). Catalysed by [amino group carrier protein]-6-phospho-L-2-aminoadipate/5-phospho-L-glutamate reductase: argC.
4) LysW-gamma-L-alpha-aminoadipate 6-semialdehyde => LysW-gamma-L-lysine. LysW-gamma-L-alpha-aminoadipate 6-semialdehyde + L-Glutamate <=> LysW-gamma-L-lysine + 2-Oxoglutarate (R09778, EC 2.6.1.118). Catalysed by [amino-group carrier protein]-gamma-(L-lysyl/L-ornithyl)-L-glutamate aminotransferase: argD.
5) LysW-gamma-L-lysine => L-Lysine. LysW-gamma-L-lysine + H2O <=> L-Lysine + alpha-Aminoadipate carrier protein LysW (R09779, EC 3.5.1.130). Catalysed by [amino group carrier protein]-lysine/ornithine hydrolase: argE.

Phenylalanine biosynthesis, chorismate => phenylpyruvate => phenylalanine (module M00024, partly present)
1) Chorismate <=> Prephenate (R01715, EC 5.4.99.5). Catalysed by chorismate mutase: aroQ (Hhub_2560).
2) Prephenate => Phenylpyruvate. Prephenate <=> Phenylpyruvate + H2O + CO2 (R01373, EC 4.2.1.51). Catalysed by prephenate dehydratase: pheA (Hhub_1015).
3) Phenylpyruvate => L-Phenylalanine. L-Phenylalanine + 2-Oxoglutarate <=> Phenylpyruvate + L-Glutamate (R00694, EC 2.6.1.1, 2.6.1.9). Catalysed by aspartate aminotransferase: aspC3 (Hhub_1674), aspC2 (Hhub_1814), aspC6 (Hhub_2403); histidinol-phosphate aminotransferase: hisC.

Tyrosine biosynthesis, chorismate => HPP => tyrosine (module M00025, partly present)
1) Chorismate => Prephenate. Reaction R01715 (aroQ), as in step 1 of module M00024.
2) Prephenate => 3-(4-Hydroxyphenyl)pyruvate. Prephenate + NAD+ <=> 3-(4-Hydroxyphenyl)pyruvate + CO2 + NADH + H+ (R01728, EC 1.3.1.12). Catalysed by prephenate dehydrogenase: tyrA (Hhub_2547).
3) 3-(4-Hydroxyphenyl)pyruvate => L-Tyrosine. L-Tyrosine + 2-Oxoglutarate <=> 3-(4-Hydroxyphenyl)pyruvate + L-Glutamate (R00734, EC 2.6.1.1, 2.6.1.9). Catalysed by aspartate aminotransferase: aspC3, aspC2, aspC6; histidinol-phosphate aminotransferase: hisC.

Isoleucine biosynthesis, pyruvate => 2-oxobutanoate (module M00535, partly present)
1) Pyruvate => (R)-2-Methylmalate. Reaction R07399. No gene is listed for this step.
2) (R)-2-Methylmalate => 2-Methylmaleate. (R)-2-Methylmalate <=> 2-Methylmaleate + H2O (R03896, EC 4.2.1.35). Catalysed by 3-isopropylmalate/(R)-2-methylmalate dehydratase large subunit: leuC (Hhub_3052); 3-isopropylmalate/(R)-2-methylmalate dehydratase small subunit: leuD (Hhub_3051).
3) 2-Methylmaleate => D-erythro-3-Methylmalate. 2-Methylmaleate + H2O <=> D-erythro-3-Methylmalate (R03898, EC 4.2.1.35). Catalysed by 3-isopropylmalate/(R)-2-methylmalate dehydratase large subunit: leuC; 3-isopropylmalate/(R)-2-methylmalate dehydratase small subunit: leuD.
4) D-erythro-3-Methylmalate => 2-Oxobutanoate. 2-Oxobutanoate + CO2 + NADH + H+ <=> D-erythro-3-Methylmalate + NAD+ (R00994, EC 1.1.1.85). Catalysed by 3-isopropylmalate dehydrogenase: leuB1 (Hhub_3050).

Serine biosynthesis, glycerate-3P => serine (module M00020, partly present)
1) 3-Phospho-D-glycerate <=> 3-Phosphonooxypyruvate. 3-Phospho-D-glycerate + NAD+ <=> 3-Phosphonooxypyruvate + NADH + H+ (R01513, EC 1.1.1.95). Catalysed by D-3-phosphoglycerate dehydrogenase / 2-oxoglutarate reductase: serA (Hhub_3657).
2) 3-Phosphonooxypyruvate <=> O-Phospho-L-serine. Reaction R04173. No gene is listed for this step.
3) O-Phospho-L-serine => L-Serine. O-Phospho-L-serine + H2O <=> L-Serine + Orthophosphate (R00582, EC 3.1.3.3). Catalysed by phosphoserine phosphatase: serB (Hhub_3659).

Further reactions
  N-Acetyl-L-citrulline => L-Citrulline. N-Acetyl-L-citrulline + H2O <=> Acetate + L-Citrulline (R09107, EC 3.5.1.16). Catalysed by acetylornithine deacetylase: Hhub_1033, Hhub_1134.
  L-Threonine => 2-Oxobutanoate. L-Threonine <=> 2-Oxobutanoate + Ammonia (R00996, EC 4.3.1.19). Catalysed by threonine dehydratase: ilvA (Hhub_3391).
  L-Methionine => S-Adenosyl-L-methionine. Orthophosphate + Diphosphate + S-Adenosyl-L-methionine <=> ATP + L-Methionine + H2O (R00177, EC 2.5.1.6). Catalysed by S-adenosylmethionine synthetase: mat (Hhub_2620).
  L-Homocysteine => L-Cystathionine. O-Acetyl-L-serine + L-Homocysteine <=> L-Cystathionine + Acetate (R10305, EC 2.5.1.134). Catalysed by cystathionine beta-synthase (O-acetyl-L-serine): cysK1 (Hhub_1695).
  N-Acetylornithine => L-Ornithine. N-Acetylornithine + H2O <=> Acetate + L-Ornithine (R00669, EC 3.5.1.16). Catalysed by acetylornithine deacetylase: Hhub_1033, Hhub_1134.
  L-Arginine => L-Ornithine + Urea. L-Arginine + H2O <=> L-Ornithine + Urea (R00551, EC 3.5.3.1). Catalysed by arginase: rocF (Hhub_2020).
  D-Ribulose 5-phosphate <=> D-Ribose 5-phosphate. D-Ribose 5-phosphate <=> D-Ribulose 5-phosphate (R01056, EC 5.3.1.6). Catalysed by ribose 5-phosphate isomerase A: rpiA (Hhub_3676).
  D-Fructose 1,6-bisphosphate <=> D-Glyceraldehyde 3-phosphate. D-Fructose 1,6-bisphosphate <=> Glycerone phosphate + D-Glyceraldehyde 3-phosphate (R01068, EC 4.1.2.13). Catalysed by fructose-bisphosphate aldolase, class I: fba (Hhub_1974); fructose-bisphosphate aldolase / 2-amino-3,7-dideoxy-D-threo-hept-6-ulosonate synthase: Hhub_1454.
  L-Arogenate => L-Phenylalanine. L-Arogenate <=> L-Phenylalanine + H2O + CO2 (R00691, EC 4.2.1.51). Catalysed by prephenate dehydratase: pheA.
  O-Acetyl-L-serine + Hydrogen sulfide => L-Cysteine. O-Acetyl-L-serine + Hydrogen sulfide <=> L-Cysteine + Acetate (R00897, EC 2.5.1.47). Catalysed by cysteine synthase: cysK (Hhub_2492), cysK3 (Hhub_3689).
  D-Ribose 5-phosphate => 5-Phospho-alpha-D-ribose 1-diphosphate. ATP + D-Ribose 5-phosphate <=> AMP + 5-Phospho-alpha-D-ribose 1-diphosphate (R01049, EC 2.7.6.1). Catalysed by ribose-phosphate pyrophosphokinase: prsA (Hhub_3486).
  3-Methyl-2-oxobutanoic acid => alpha-Isopropylmalate. alpha-Isopropylmalate + CoA <=> Acetyl-CoA + 3-Methyl-2-oxobutanoic acid + H2O (R01213, EC 2.3.3.13). Catalysed by 2-isopropylmalate synthase: leuA1 (Hhub_3057).
  alpha-Isopropylmalate => (2R,3S)-3-Isopropylmalate. (2R,3S)-3-Isopropylmalate <=> alpha-Isopropylmalate (R10170, EC 4.2.1.33). Catalysed by 3-isopropylmalate/(R)-2-methylmalate dehydratase large subunit: leuC; 3-isopropylmalate/(R)-2-methylmalate dehydratase small subunit: leuD.
  (2R,3S)-3-Isopropylmalate => 4-Methyl-2-oxopentanoate. (2R,3S)-3-Isopropylmalate + NAD+ <=> 4-Methyl-2-oxopentanoate + CO2 + NADH + H+ (R10052, EC 1.1.1.85). Catalysed by 3-isopropylmalate dehydrogenase: leuB1.
  L-Aspartate <=> Oxaloacetate. L-Aspartate + 2-Oxoglutarate <=> Oxaloacetate + L-Glutamate (R00355, EC 2.6.1.1). Catalysed by aspartate aminotransferase: aspC3, aspC2, aspC6.
  L-Aspartate => L-Asparagine. ATP + L-Aspartate + L-Glutamine + H2O <=> AMP + Diphosphate + L-Asparagine + L-Glutamate (R00578, EC 6.3.5.4). Catalysed by asparagine synthase (glutamine-hydrolysing): asnB (Hhub_2047).
  L-Glutamate => L-Glutamine. ATP + L-Glutamate + Ammonia <=> ADP + Orthophosphate + L-Glutamine (R00253, EC 6.3.1.2). Catalysed by glutamine synthetase: glnA (Hhub_3384).
  L-Threonine <=> Glycine. L-Threonine <=> Glycine + Acetaldehyde (R00751, EC 4.1.2.48). Catalysed by threonine aldolase: ltaE (Hhub_3633).
  Glycine <=> L-Serine. 5,10-Methylenetetrahydrofolate + Glycine + H2O <=> Tetrahydrofolate + L-Serine (R00945, EC 2.1.2.1). Catalysed by glycine hydroxymethyltransferase: glyA (Hhub_2666).
  L-Serine => Pyruvate. L-Serine <=> Pyruvate + Ammonia (R00220, EC 4.3.1.19). Catalysed by threonine dehydratase: ilvA.
  (S)-1-Pyrroline-5-carboxylate => L-Proline. L-Proline + NAD+ <=> (S)-1-Pyrroline-5-carboxylate + NADH + H+ (R01248, EC 1.5.1.2). Catalysed by pyrroline-5-carboxylate reductase: proC.
  O-Phospho-L-serine => L-Cysteine. O-Phospho-L-serine + Hydrogen sulfide <=> L-Cysteine + Orthophosphate (R07274, EC 2.5.1.47). Catalysed by cysteine synthase: cysK, cysK3.
  O-Acetyl-L-serine => S-Sulfo-L-cysteine. O-Acetyl-L-serine + Thiosulfate <=> S-Sulfo-L-cysteine + Acetate (R03132, EC 2.5.1.144). Catalysed by S-sulfo-L-cysteine synthase (O-acetyl-L-serine-dependent): Hhub_2677.
  L-Histidinol => L-Histidine. L-Histidinol + 2 NAD+ + H2O <=> L-Histidine + 2 NADH + 2 H+ (R01158, EC 1.1.1.23). Catalysed by histidinol dehydrogenase: hisD.
  L-Leucine <=> 4-Methyl-2-oxopentanoate. L-Leucine + 2-Oxoglutarate <=> 4-Methyl-2-oxopentanoate + L-Glutamate (R01090, EC 2.6.1.42). Catalysed by branched-chain amino acid aminotransferase: pabC, ilvE.

Modules complete in this genome
  Valine/isoleucine biosynthesis, pyruvate => valine / 2-oxobutanoate => isoleucine (M00019)
  Tryptophan biosynthesis, chorismate => tryptophan (M00023)
  Histidine biosynthesis, PRPP => histidine (M00026)
  Citrate cycle, first carbon oxidation, oxaloacetate => 2-oxoglutarate (M00010)
  Glycolysis, core module involving three-carbon compounds (M00002)
  PRPP biosynthesis, ribose-5P => PRPP (M00005)
  Proline biosynthesis, glutamate => proline (M00015)
  Threonine biosynthesis, aspartate => homoserine => threonine (M00018)
  Ornithine biosynthesis, mediated by LysW, glutamate => ornithine (M00763)
  Isoleucine biosynthesis, threonine => 2-oxobutanoate => isoleucine (M00570)
  Leucine biosynthesis, 2-oxoisovalerate => 2-oxoisocaproate (M00432)
  Arginine biosynthesis, ornithine => arginine (M00844)
